One subsystem of S50_minglc_871_04-11-2021 (andreas-wagner-uzh/community-assembly-2022), a genome-scale metabolic model of an organism or community that the file does not name: 4 reactions.
The model file names no subsystems; reactions are grouped by the subsystem or pathway that their identifiers have in BiGG, VMH, KEGG or MetaCyc, so a group may be only a fragment of its pathway.

reaction | equation | compartment | EC | gene rule | PMID
D-arabinitol:NAD 4-oxidoreductase | NAD + D-Lyxitol <=> NADH + H+ + xylu-D | cytosol | - | - | -
L-Arabitol:NAD+ 4-oxidoreductase (L-xylulose-forming) | NAD + L-Lyxitol <=> NADH + H+ + xylu-L | cytosol | - | - | -
3-Dehydro-L-gulonate:NAD+ 2-oxidoreductase | NAD + 3dhguln <=> NADH + H+ + 23doguln | cytosol | - | - | -
L-Gulonate:NADP+ 6-oxidoreductase | NADP + Gulonate <=> NADPH + H+ + glcur | cytosol | - | - | -

Subsystem: Pentose and glucuronate interconversions